Pathway: Fatty acid metabolism - Streptomyces tendae
KEGG pathway stee01212
Organism: Streptomyces tendae (Prokaryotes > Bacteria > Actinomycetota > Streptomyces)
Genes are placed on KEGG's reference pathway by orthology. The organism may not use every step.
Only part of this genome's gene assignments is listed here.
Class: Pathway map

[beta-Oxidation (module M00087, complete in this genome)]
1) Palmitoyl-CoA => trans-Hexadec-2-enoyl-CoA. Reaction R01279.
2) trans-Hexadec-2-enoyl-CoA <=> (S)-3-Hydroxyhexadecanoyl-CoA. (S)-3-Hydroxyhexadecanoyl-CoA <=> trans-Hexadec-2-enoyl-CoA + H2O (R04738, EC 4.2.1.17). Catalysed by enoyl-CoA hydratase: F3L20_06545; 3-hydroxyacyl-CoA dehydrogenase / enoyl-CoA hydratase / 3-hydroxybutyryl-CoA epimerase: F3L20_14890.
3) (S)-3-Hydroxyhexadecanoyl-CoA <=> 3-Oxopalmitoyl-CoA. (S)-3-Hydroxyhexadecanoyl-CoA + NAD+ <=> 3-Oxopalmitoyl-CoA + NADH + H+ (R04737, EC 1.1.1.35). Catalysed by 3-hydroxyacyl-CoA dehydrogenase / enoyl-CoA hydratase / 3-hydroxybutyryl-CoA epimerase: F3L20_14890.
4) 3-Oxopalmitoyl-CoA <=> Tetradecanoyl-CoA + Acetyl-CoA. Tetradecanoyl-CoA + Acetyl-CoA <=> CoA + 3-Oxopalmitoyl-CoA (R03991, EC 2.3.1.16). Catalysed by acetyl-CoA acyltransferase: F3L20_12310.
5) Tetradecanoyl-CoA => trans-Tetradec-2-enoyl-CoA. Reaction R03990.
6) trans-Tetradec-2-enoyl-CoA <=> (S)-3-Hydroxytetradecanoyl-CoA. (S)-3-Hydroxytetradecanoyl-CoA <=> trans-Tetradec-2-enoyl-CoA + H2O (R04740, EC 4.2.1.17). Catalysed by enoyl-CoA hydratase: F3L20_06545; 3-hydroxyacyl-CoA dehydrogenase / enoyl-CoA hydratase / 3-hydroxybutyryl-CoA epimerase: F3L20_14890.
7) (S)-3-Hydroxytetradecanoyl-CoA <=> 3-Oxotetradecanoyl-CoA. (S)-3-Hydroxytetradecanoyl-CoA + NAD+ <=> 3-Oxotetradecanoyl-CoA + NADH (R04739, EC 1.1.1.35). Catalysed by 3-hydroxyacyl-CoA dehydrogenase / enoyl-CoA hydratase / 3-hydroxybutyryl-CoA epimerase: F3L20_14890.
8) 3-Oxotetradecanoyl-CoA <=> Lauroyl-CoA + Acetyl-CoA. Lauroyl-CoA + Acetyl-CoA <=> CoA + 3-Oxotetradecanoyl-CoA (R03858, EC 2.3.1.16). Catalysed by acetyl-CoA acyltransferase: F3L20_12310.
9) Lauroyl-CoA => 2-trans-Dodecenoyl-CoA. Reaction R03857.
10) 2-trans-Dodecenoyl-CoA <=> (S)-3-Hydroxydodecanoyl-CoA. (S)-3-Hydroxydodecanoyl-CoA <=> 2-trans-Dodecenoyl-CoA + H2O (R04170, EC 4.2.1.17). Catalysed by enoyl-CoA hydratase: F3L20_06545; 3-hydroxyacyl-CoA dehydrogenase / enoyl-CoA hydratase / 3-hydroxybutyryl-CoA epimerase: F3L20_14890.
11) (S)-3-Hydroxydodecanoyl-CoA <=> 3-Oxododecanoyl-CoA. (S)-3-Hydroxydodecanoyl-CoA + NAD+ <=> 3-Oxododecanoyl-CoA + NADH + H+ (R04741, EC 1.1.1.35). Catalysed by 3-hydroxyacyl-CoA dehydrogenase / enoyl-CoA hydratase / 3-hydroxybutyryl-CoA epimerase: F3L20_14890.
12) 3-Oxododecanoyl-CoA <=> Decanoyl-CoA + Acetyl-CoA. Decanoyl-CoA + Acetyl-CoA <=> CoA + 3-Oxododecanoyl-CoA (R04742, EC 2.3.1.16). Catalysed by acetyl-CoA acyltransferase: F3L20_12310.
13) Decanoyl-CoA => trans-Dec-2-enoyl-CoA. Reaction R04754.
14) trans-Dec-2-enoyl-CoA <=> (S)-Hydroxydecanoyl-CoA. (S)-Hydroxydecanoyl-CoA <=> trans-Dec-2-enoyl-CoA + H2O (R04744, EC 4.2.1.17). Catalysed by enoyl-CoA hydratase: F3L20_06545; 3-hydroxyacyl-CoA dehydrogenase / enoyl-CoA hydratase / 3-hydroxybutyryl-CoA epimerase: F3L20_14890.
15) (S)-Hydroxydecanoyl-CoA <=> 3-Oxodecanoyl-CoA. Reaction R04743.
16) 3-Oxodecanoyl-CoA <=> Octanoyl-CoA + Acetyl-CoA. Octanoyl-CoA + Acetyl-CoA <=> CoA + 3-Oxodecanoyl-CoA (R03778, EC 2.3.1.16). Catalysed by acetyl-CoA acyltransferase: F3L20_12310.
17) Octanoyl-CoA => trans-Oct-2-enoyl-CoA. Reaction R03777.
18) trans-Oct-2-enoyl-CoA <=> (S)-3-Hydroxyoctanoyl-CoA. (S)-3-Hydroxyoctanoyl-CoA <=> trans-Oct-2-enoyl-CoA + H2O (R04746, EC 4.2.1.17). Catalysed by enoyl-CoA hydratase: F3L20_06545; 3-hydroxyacyl-CoA dehydrogenase / enoyl-CoA hydratase / 3-hydroxybutyryl-CoA epimerase: F3L20_14890.
19) (S)-3-Hydroxyoctanoyl-CoA <=> 3-Oxooctanoyl-CoA. (S)-3-Hydroxyoctanoyl-CoA + NAD+ <=> 3-Oxooctanoyl-CoA + NADH + H+ (R04745, EC 1.1.1.35). Catalysed by 3-hydroxyacyl-CoA dehydrogenase / enoyl-CoA hydratase / 3-hydroxybutyryl-CoA epimerase: F3L20_14890.
20) 3-Oxooctanoyl-CoA <=> Hexanoyl-CoA + Acetyl-CoA. Hexanoyl-CoA + Acetyl-CoA <=> CoA + 3-Oxooctanoyl-CoA (R04747, EC 2.3.1.16). Catalysed by acetyl-CoA acyltransferase: F3L20_12310.
21) Hexanoyl-CoA => trans-Hex-2-enoyl-CoA. Reaction R04751.
22) trans-Hex-2-enoyl-CoA <=> (S)-Hydroxyhexanoyl-CoA. (S)-Hydroxyhexanoyl-CoA <=> trans-Hex-2-enoyl-CoA + H2O (R04749, EC 4.2.1.17). Catalysed by enoyl-CoA hydratase: F3L20_06545; 3-hydroxyacyl-CoA dehydrogenase / enoyl-CoA hydratase / 3-hydroxybutyryl-CoA epimerase: F3L20_14890.
23) (S)-Hydroxyhexanoyl-CoA <=> 3-Oxohexanoyl-CoA. (S)-Hydroxyhexanoyl-CoA + NAD+ <=> 3-Oxohexanoyl-CoA + NADH + H+ (R04748, EC 1.1.1.35). Catalysed by 3-hydroxyacyl-CoA dehydrogenase / enoyl-CoA hydratase / 3-hydroxybutyryl-CoA epimerase: F3L20_14890.
24) 3-Oxohexanoyl-CoA <=> Butanoyl-CoA + Acetyl-CoA. Acetyl-CoA + Butanoyl-CoA <=> CoA + 3-Oxohexanoyl-CoA (R01177, EC 2.3.1.16, 2.3.1.9). Catalysed by acetyl-CoA C-acetyltransferase: F3L20_02615, F3L20_06290, F3L20_14885, F3L20_28665; acetyl-CoA acyltransferase: F3L20_12310.
25) Butanoyl-CoA <=> Crotonoyl-CoA. Reaction R01175.
26) Crotonoyl-CoA <=> (S)-3-Hydroxybutanoyl-CoA. (S)-3-Hydroxybutanoyl-CoA <=> Crotonoyl-CoA + H2O (R03026, EC 4.2.1.17). Catalysed by enoyl-CoA hydratase: F3L20_06545; 3-hydroxyacyl-CoA dehydrogenase / enoyl-CoA hydratase / 3-hydroxybutyryl-CoA epimerase: F3L20_14890.
27) (S)-3-Hydroxybutanoyl-CoA <=> Acetoacetyl-CoA. (S)-3-Hydroxybutanoyl-CoA + NAD+ <=> Acetoacetyl-CoA + NADH + H+ (R01975, EC 1.1.1.35). Catalysed by 3-hydroxyacyl-CoA dehydrogenase / enoyl-CoA hydratase / 3-hydroxybutyryl-CoA epimerase: F3L20_14890.
28) Acetoacetyl-CoA <=> Acetyl-CoA. 2 Acetyl-CoA <=> CoA + Acetoacetyl-CoA (R00238, EC 2.3.1.16, 2.3.1.9). Catalysed by acetyl-CoA C-acetyltransferase: F3L20_02615, F3L20_06290, F3L20_14885, F3L20_28665; acetyl-CoA acyltransferase: F3L20_12310.

[Further reactions]
* Acetoacetyl-[acp] => (3R)-3-Hydroxybutanoyl-[acyl-carrier protein]. (3R)-3-Hydroxybutanoyl-[acyl-carrier protein] + NADP+ <=> Acetoacetyl-[acp] + NADPH + H+ (R04533, EC 1.1.1.100). Catalysed by 3-oxoacyl-[acyl-carrier protein] reductase: F3L20_02610, F3L20_11100.
* 3-Oxohexanoyl-[acp] => (3R)-3-Hydroxyhexanoyl-[acyl-carrier protein]. (3R)-3-Hydroxyhexanoyl-[acyl-carrier protein] + NADP+ <=> 3-Oxohexanoyl-[acp] + NADPH + H+ (R04953, EC 1.1.1.100). Catalysed by 3-oxoacyl-[acyl-carrier protein] reductase: F3L20_02610, F3L20_11100.
* 3-Oxooctanoyl-[acp] => (3R)-3-Hydroxyoctanoyl-[acyl-carrier protein]. (3R)-3-Hydroxyoctanoyl-[acyl-carrier protein] + NADP+ <=> 3-Oxooctanoyl-[acp] + NADPH + H+ (R04536, EC 1.1.1.100). Catalysed by 3-oxoacyl-[acyl-carrier protein] reductase: F3L20_02610, F3L20_11100.
* 3-Oxodecanoyl-[acp] => (3R)-3-Hydroxydecanoyl-[acyl-carrier protein]. (3R)-3-Hydroxydecanoyl-[acyl-carrier protein] + NADP+ <=> 3-Oxodecanoyl-[acp] + NADPH (R04534, EC 1.1.1.100). Catalysed by 3-oxoacyl-[acyl-carrier protein] reductase: F3L20_02610, F3L20_11100.
* 3-Oxododecanoyl-[acp] => (3R)-3-Hydroxydodecanoyl-[acyl-carrier protein]. (3R)-3-Hydroxydodecanoyl-[acyl-carrier protein] + NADP+ <=> 3-Oxododecanoyl-[acp] + NADPH + H+ (R04964, EC 1.1.1.100). Catalysed by 3-oxoacyl-[acyl-carrier protein] reductase: F3L20_02610, F3L20_11100.
* 3-Oxotetradecanoyl-[acp] => (3R)-3-Hydroxytetradecanoyl-[acyl-carrier protein]. (3R)-3-Hydroxytetradecanoyl-[acyl-carrier protein] + NADP+ <=> 3-Oxotetradecanoyl-[acp] + NADPH + H+ (R04566, EC 1.1.1.100). Catalysed by 3-oxoacyl-[acyl-carrier protein] reductase: F3L20_02610, F3L20_11100.
* 3-Oxohexadecanoyl-[acp] => (3R)-3-Hydroxypalmitoyl-[acyl-carrier protein]. (3R)-3-Hydroxypalmitoyl-[acyl-carrier protein] + NADP+ <=> 3-Oxohexadecanoyl-[acp] + NADPH + H+ (R04543, EC 1.1.1.100). Catalysed by 3-oxoacyl-[acyl-carrier protein] reductase: F3L20_02610, F3L20_11100.
* Acetyl-CoA => Malonyl-CoA. ATP + Acetyl-CoA + HCO3- <=> ADP + Orthophosphate + Malonyl-CoA (R00742, EC 6.4.1.2). Catalysed by acetyl-CoA/propionyl-CoA/long-chain acyl-CoA carboxylase, biotin carboxylase, biotin carboxyl carrier protein: F3L20_04435.
* Hexadecanoic acid => Palmitoyl-CoA. ATP + Hexadecanoic acid + CoA <=> AMP + Palmitoyl-CoA + Diphosphate (R01280, EC 6.2.1.3). Catalysed by long-chain-fatty-acid---CoA ligase: F3L20_17545.
* 3-Oxostearoyl-[acp] => (3R)-3-Hydroxyoctadecanoyl-[acyl-carrier protein]. 3-Oxostearoyl-[acp] + NADPH + H+ <=> (3R)-3-Hydroxyoctadecanoyl-[acyl-carrier protein] + NADP+ (R07763, EC 1.1.1.100). Catalysed by 3-oxoacyl-[acyl-carrier protein] reductase: F3L20_02610, F3L20_11100.

[Modules complete in this genome]
* beta-Oxidation, acyl-CoA synthesis (M00086)
* beta-Oxidation (M00087)
